Drug metabolism - cytochrome P450 in Secundilactobacillus mixtipabuli
Subsystem of Lactobacillus mixtipabuli strain IWT30 (Tjmoutinho/Lactobacillus), a genome-scale metabolic model of Secundilactobacillus mixtipabuli. It holds 3 reactions and 5 genes.
The model file names no subsystems; reactions are grouped by the subsystem or pathway that their identifiers have in BiGG, VMH, KEGG or MetaCyc, so a group may be only a fragment of its pathway.

reaction | equation | compartment | EC | gene rule | PMID
rxn11838_c: 4-hydroxy-5-phenyltetrahydro-1,3-oxazin-2-one:NAD+ oxidoreductase | NAD + 4-Hydroxy-5-phenyltetrahydro-1,3-oxazin-2-one <=> NADH + H+ + 5-Phenyl-1,3-oxazinane-2,4-dione | cytosol | 1.1.1.1 | 1435342_._4_._peg_._1284 or 1435342_._4_._peg_._1413 or 1435342_._4_._peg_._1572 or 1435342_._4_._peg_._1904 or 1435342_._4_._peg_._322 | -
rxn11809_c: alcophosphamide:NAD+ oxidoreductase | NADH + H+ + Aldophosphamide <=> NAD + Alcophosphamide | cytosol | 1.1.1.1 | 1435342_._4_._peg_._1284 or 1435342_._4_._peg_._1413 or 1435342_._4_._peg_._1572 or 1435342_._4_._peg_._1904 or 1435342_._4_._peg_._322 | -
rxn11834_c: 2-phenyl-1,3-propanediol monocarbamate:NAD+ oxidoreductase | NAD + 2-Phenyl-1,3-propanediol monocarbamate <=> NADH + H+ + 3-Carbamoyl-2-phenylpropionaldehyde | cytosol | 1.1.1.1 | 1435342_._4_._peg_._1284 or 1435342_._4_._peg_._1413 or 1435342_._4_._peg_._1572 or 1435342_._4_._peg_._1904 or 1435342_._4_._peg_._322 | -